Path2Models BMID000000142032: Galactose metabolism
Organism: Rhodobacter sphaeroides (strain ATCC 17025 / ATH 2.4.3)
17 reactions and 24 genes.
The model assigns no subsystems; reactions are grouped by the KEGG pathway of their KEGG reaction, so a group may be only a fragment of its pathway. Arrows are two-way because the pipeline did not curate directions.

1. alpha-D-Glucose 1-phosphate 1,6-phosphomutase (MNXR34277_i), EC 5.4.2.10, 5.4.2.2, 5.4.2.5, 5.4.2.6, 5.4.2.8
   alpha-D-glucose 6-phosphate(2-) ⇌ alpha-D-glucose 1-phosphate(2-)  (intracellular)
   Genes: Rsph17025_1137 or MetaCyc_GHE1_2465_MONOMER

2. UTP:alpha-D-glucose-1-phosphate uridylyltransferase (MNXR37123_i), EC 2.7.7.9
   H(+) + diphosphate(3-) + UDP-D-glucose(2-) ⇌ H(+) + UTP (3-) + alpha-D-glucose 1-phosphate(2-)  (intracellular)
   Genes: Rsph17025_1957 or Rsph17025_2751 or MetaCyc_GHE1_4078_MONOMER or MetaCyc_GHE1_3284_MONOMER

3. UDP-glucose:alpha-D-galactose-1-phosphate uridylyltransferase (MNXR56013_i), EC 2.7.7.12
   alpha-D-galactose 1-phosphate(2-) + UDP-D-glucose(2-) ⇌ alpha-D-glucose 1-phosphate(2-) + UDP-alpha-D-galactose  (intracellular)

4. UDP-glucose 4-epimerase (MNXR55998_i), EC 5.1.3.2
   UDP-D-glucose(2-) ⇌ UDP-alpha-D-galactose  (intracellular)
   Genes: Rsph17025_0580 or Rsph17025_1332 or Rsph17025_2431 or Rsph17025_3445 or Rsph17025_4069 or MetaCyc_GHE1_1909_MONOMER or MetaCyc_GHE1_2660_MONOMER

5. UDP-D-galactopyranose furanomutase (MNXR55999_i), EC 5.4.99.9
   UDP-alpha-D-galactose ⇌ UDP-alpha-D-galactofuranose  (intracellular)
   Genes: MetaCyc_GHE1_193_MONOMER

6. UTP:D-Tagatose 6-phosphate 1-phosphotransferase (MNXR59464_i), EC 2.7.1.11
   2 H(+) + D-tagatose 1,6-bisphosphate + UDP ⇌ UTP (3-) + D-tagatofuranose 6-phosphate(2-)  (intracellular)
   Genes: Rsph17025_1592

7. ATP:D-tagatose-6-phosphate 1-phosphotransferase (MNXR4173_i), EC 2.7.1.11, 2.7.1.144, 2.7.1.145, 2.7.1.56
   H(+) + D-tagatose 1,6-bisphosphate + ADP ⇌ ATP + D-tagatofuranose 6-phosphate(2-)  (intracellular)
   Genes: Rsph17025_1592 or MetaCyc_GHE1_900_MONOMER

8. CTP:D-Tagatose 6-phosphate 1-phosphotransferase (MNXR59463_i), EC 2.7.1.11
   2 H(+) + D-tagatose 1,6-bisphosphate + CDP ⇌ CTP(3-) + D-tagatofuranose 6-phosphate(2-)  (intracellular)
   Genes: Rsph17025_1592

9. ITP:D-Tagatose 6-phosphate 1-phosphotransferase (MNXR59465_i), EC 2.7.1.11
   2 H(+) + D-tagatose 1,6-bisphosphate + IDP ⇌ ITP(3-) + D-tagatofuranose 6-phosphate(2-)  (intracellular)
   Genes: Rsph17025_1592

10. ATP:alpha-D-glucose 6-phosphotransferase (MNXR14890_i), EC 2.7.1.1, 2.7.1.2
   H(+) + alpha-D-glucose 6-phosphate(2-) + ADP ⇌ ATP + alpha-D-glucose  (intracellular)
   Genes: Rsph17025_1145

11. alpha-D-Glucose 6-phosphate phosphohydrolase (MNXR14892_i), EC 3.1.3.9
   H2O + alpha-D-glucose 6-phosphate(2-) ⇌ phosphate + alpha-D-glucose  (intracellular)
   Genes: Rsph17025_1145

12. D-tagatose 1,6-bisphosphate D-glyceraldehyde-3-phosphate-lyase (glycerone-phosphate-forming) (MNXR5031_i), EC 4.1.2.40
   D-tagatose 1,6-bisphosphate ⇌ D-glyceraldehyde 3-phosphate + glycerone phosphate  (intracellular)
   Genes: Rsph17025_3587

13. 2-dehydro-3-deoxy-D-galactonate-6-phosphate D-glyceraldehyde-3-phosphate-lyase (pyruvate-forming) (MNXR33277_i), EC 4.1.2.21
   pyruvate + D-glyceraldehyde 3-phosphate ⇌ 6-phosphonato-2-dehydro-3-deoxy-D-galactate(3-)  (intracellular)
   Genes: Rsph17025_3296 or MetaCyc_GHE1_610_MONOMER

14. ATP:2-dehydro-3-deoxy-galactonokinase (MNXR33792_i), EC 2.7.1.58
   H(+) + ADP + 6-phosphonato-2-dehydro-3-deoxy-D-galactate(3-) ⇌ 2-dehydro-3-deoxy-D-galactonate + ATP  (intracellular)
   Genes: Rsph17025_0028 or MetaCyc_GHE1_1358_MONOMER

15. D-Galactonate hydro-lyase (MNXR2500_i), EC 4.2.1.6
   D-galactonate ⇌ 2-dehydro-3-deoxy-D-galactonate + H2O  (intracellular)

16. sucrose glucohydrolase (MNXR55928_i), EC 3.2.1.10, 3.2.1.20, 3.2.1.26, 3.2.1.48
   sucrose + H2O ⇌ beta-D-fructofuranose + D-glucopyranose  (intracellular)
   Genes: Rsph17025_0029

17. N-acetyl-D-galactosamine 6-phosphate amidohydrolase (MNXR59797_i), EC 3.5.1.25
   H2O + N-acetyl-D-galactosamine 6-phosphate ⇌ acetate + D-galactosamine 6-phosphate  (intracellular)
   Genes: MetaCyc_GHE1_4057_MONOMER

Genes: Rsph17025_1137, MetaCyc_GHE1_2465_MONOMER, Rsph17025_1145, Rsph17025_1957, Rsph17025_2751, MetaCyc_GHE1_4078_MONOMER, MetaCyc_GHE1_3284_MONOMER, Rsph17025_1592, MetaCyc_GHE1_900_MONOMER, Rsph17025_3587, Rsph17025_3296, MetaCyc_GHE1_610_MONOMER, Rsph17025_0029, Rsph17025_0580, Rsph17025_1332, Rsph17025_2431, Rsph17025_3445, Rsph17025_4069, MetaCyc_GHE1_1909_MONOMER, MetaCyc_GHE1_2660_MONOMER, Rsph17025_0028, MetaCyc_GHE1_1358_MONOMER, MetaCyc_GHE1_4057_MONOMER, MetaCyc_GHE1_193_MONOMER